One subsystem of Path2Models BMID000000140524, a genome-scale metabolic model of Chitinophaga pinensis (strain ATCC 43595 / DSM 2588 / NCIB 11800 / UQM 2034): 9 reactions and 8 genes.
The model assigns no subsystems; reactions are grouped by the KEGG pathway of their KEGG reaction, so a group may be only a fragment of its pathway. Arrows are two-way because the pipeline did not curate directions.

1. R07899, EC 2.3.1.16
   CoA + OPC4-3-ketoacyl-CoA <=> acetyl-CoA(4-) + jasmonoyl-CoA  (intracellular)
   Genes: Cpin_7110 or MetaCyc_GHYR_7206_MONOMER

2. R07895, EC 2.3.1.16
   CoA + OPC6-3-ketoacyl-CoA <=> acetyl-CoA(4-) + OPC4-CoA  (intracellular)
   Genes: Cpin_7110 or MetaCyc_GHYR_7206_MONOMER

3. R07891, EC 2.3.1.16
   CoA + OPC8-3-ketoacyl-CoA <=> acetyl-CoA(4-) + OPC6-CoA  (intracellular)
   Genes: Cpin_7110 or MetaCyc_GHYR_7206_MONOMER

4. R07897, EC 4.2.1.17, 4.2.1.74
   H2O + OPC4-trans-2-enoyl-CoA <=> OPC4-3-hydroxyacyl-CoA  (intracellular)
   Genes: MetaCyc_GHYR_246_MONOMER or MetaCyc_GHYR_606_MONOMER or MetaCyc_GHYR_1711_MONOMER or MetaCyc_GHYR_6221_MONOMER or MetaCyc_GHYR_6389_MONOMER

5. R07898, EC 1.1.1.211, 1.1.1.35
   H(+) + NADH(2-) + OPC4-3-ketoacyl-CoA <=> OPC4-3-hydroxyacyl-CoA + NAD(+)  (intracellular)
   Genes: MetaCyc_GHYR_960_MONOMER

6. R07890, EC 1.1.1.211, 1.1.1.35
   H(+) + NADH(2-) + OPC8-3-ketoacyl-CoA <=> OPC8-3-hydroxyacyl-CoA + NAD(+)  (intracellular)
   Genes: MetaCyc_GHYR_960_MONOMER

7. R07889, EC 4.2.1.17, 4.2.1.74
   H2O + OPC8-trans-2-enoyl-CoA <=> OPC8-3-hydroxyacyl-CoA  (intracellular)
   Genes: MetaCyc_GHYR_246_MONOMER or MetaCyc_GHYR_606_MONOMER or MetaCyc_GHYR_1711_MONOMER or MetaCyc_GHYR_6221_MONOMER or MetaCyc_GHYR_6389_MONOMER

8. R07894, EC 1.1.1.211, 1.1.1.35
   H(+) + NADH(2-) + OPC6-3-ketoacyl-CoA <=> OPC6-3-hydroxyacyl-CoA + NAD(+)  (intracellular)
   Genes: MetaCyc_GHYR_960_MONOMER

9. R07893, EC 4.2.1.17, 4.2.1.74
   H2O + OPC6-trans-2-enoyl-CoA <=> OPC6-3-hydroxyacyl-CoA  (intracellular)
   Genes: MetaCyc_GHYR_246_MONOMER or MetaCyc_GHYR_606_MONOMER or MetaCyc_GHYR_1711_MONOMER or MetaCyc_GHYR_6221_MONOMER or MetaCyc_GHYR_6389_MONOMER

Subsystem: alpha-Linolenic acid metabolism